Pathway: Biosynthesis of secondary metabolites - Nakamurella sp. PAMC28650 (part 3 of 3)
KEGG pathway naka01110
Organism: Nakamurella sp. PAMC28650 (Prokaryotes > Bacteria > Actinomycetota > Nakamurella)
Derived from the reference map by orthology, which does not show that the pathway is active here.

Further reactions
- N-Methylputrescine <=> 1-Methylpyrrolinium. N-Methylputrescine + Oxygen + H+ <=> 1-Methylpyrrolinium + Hydrogen peroxide + Ammonia (R04027, EC 1.4.3.21). Catalysed by primary-amine oxidase: H7F38_23685.
- sn-Glycerol 3-phosphate <=> Glycerone phosphate. sn-Glycerol 3-phosphate + NAD+ <=> Glycerone phosphate + NADH + H+ (R00842, EC 1.1.1.94). Catalysed by glycerol-3-phosphate dehydrogenase (NAD(P)+): H7F38_21605.
- sn-Glycerol 3-phosphate <=> Glycerone phosphate. sn-Glycerol 3-phosphate + NADP+ <=> Glycerone phosphate + NADPH + H+ (R00844, EC 1.1.1.94). Catalysed by glycerol-3-phosphate dehydrogenase (NAD(P)+): H7F38_21605.
- sn-Glycerol 3-phosphate <=> Glycerone phosphate. sn-Glycerol 3-phosphate + FAD <=> Glycerone phosphate + FADH2 (R00848, EC 1.1.5.3). Catalysed by glycerol-3-phosphate dehydrogenase: H7F38_11090.
- D-Ribulose 5-phosphate <=> D-Xylulose 5-phosphate (R01529, EC 5.1.3.1). Catalysed by ribulose-phosphate 3-epimerase: rpe (H7F38_11475).
- 2-Polyprenyl-6-methoxy-1,4-benzoquinone <=> 2-Polyprenyl-3-methyl-6-methoxy-1,4-benzoquinone. 2-Polyprenyl-6-methoxy-1,4-benzoquinone + S-Adenosyl-L-methionine <=> 2-Polyprenyl-3-methyl-6-methoxy-1,4-benzoquinone + S-Adenosyl-L-homocysteine (R08774). Catalysed by demethylmenaquinone methyltransferase / 2-methoxy-6-polyprenyl-1,4-benzoquinol methylase: H7F38_09250.
- D-Fructose 6-phosphate <=> D-Fructose 1,6-bisphosphate. ATP + D-Fructose 6-phosphate <=> ADP + D-Fructose 1,6-bisphosphate (R00756, EC 2.7.1.11). Catalysed by 6-phosphofructokinase 1: H7F38_03040.
- D-Fructose 1,6-bisphosphate <=> Glycerone phosphate + D-Glyceraldehyde 3-phosphate (R01068, EC 4.1.2.13). Catalysed by fructose-bisphosphate aldolase, class I: H7F38_19005; fructose-bisphosphate aldolase, class II: fbaA (H7F38_00710), H7F38_25100.
- D-Glyceraldehyde 3-phosphate <=> Glycerone phosphate (R01015, EC 5.3.1.1). Catalysed by triosephosphate isomerase (TIM): H7F38_16770.
- D-Glyceraldehyde 3-phosphate <=> 3-Phospho-D-glyceroyl phosphate. D-Glyceraldehyde 3-phosphate + Orthophosphate + NAD+ <=> 3-Phospho-D-glyceroyl phosphate + NADH + H+ (R01061, EC 1.2.1.12). Catalysed by glyceraldehyde 3-phosphate dehydrogenase (phosphorylating): gap (H7F38_16780), gap (H7F38_18965).
- D-Glyceraldehyde 3-phosphate + D-Fructose 6-phosphate <=> D-Erythrose 4-phosphate + D-Xylulose 5-phosphate. D-Fructose 6-phosphate + D-Glyceraldehyde 3-phosphate <=> D-Erythrose 4-phosphate + D-Xylulose 5-phosphate (R01067, EC 2.2.1.1). Catalysed by transketolase: H7F38_17535.
- D-Glyceraldehyde 3-phosphate + Sedoheptulose 7-phosphate <=> D-Xylulose 5-phosphate + D-Ribose 5-phosphate. Sedoheptulose 7-phosphate + D-Glyceraldehyde 3-phosphate <=> D-Ribose 5-phosphate + D-Xylulose 5-phosphate (R01641, EC 2.2.1.1). Catalysed by transketolase: H7F38_17535.
- D-Ribose 5-phosphate <=> 5-Phospho-alpha-D-ribose 1-diphosphate. ATP + D-Ribose 5-phosphate <=> AMP + 5-Phospho-alpha-D-ribose 1-diphosphate (R01049, EC 2.7.6.1). Catalysed by ribose-phosphate pyrophosphokinase: H7F38_20665, H7F38_23385.
- D-Ribose 5-phosphate <=> D-Ribulose 5-phosphate (R01056, EC 5.3.1.6). Catalysed by ribose 5-phosphate isomerase A: rpiA (H7F38_08075); ribose 5-phosphate isomerase B: H7F38_20290.
- D-Glyceraldehyde 3-phosphate + Sedoheptulose 7-phosphate <=> D-Erythrose 4-phosphate + D-Fructose 6-phosphate. Sedoheptulose 7-phosphate + D-Glyceraldehyde 3-phosphate <=> D-Erythrose 4-phosphate + D-Fructose 6-phosphate (R08575, EC 2.2.1.2). Catalysed by transaldolase: tal (H7F38_17540).
- D-Fructose 6-phosphate <=> D-Fructose 1,6-bisphosphate. Diphosphate + D-Fructose 6-phosphate <=> Orthophosphate + D-Fructose 1,6-bisphosphate (R00764, EC 2.7.1.90). Catalysed by diphosphate-dependent phosphofructokinase: H7F38_20275.
- 2-Oxoadipate <=> Glutaryl-CoA. 2-Oxoadipate + CoA + NAD+ <=> Glutaryl-CoA + CO2 + NADH + H+ (R01933, EC 1.2.1.-). Catalysed by dihydrolipoyl dehydrogenase: lpdA.
- Glutaryl-CoA <=> Crotonoyl-CoA. Glutaryl-CoA + Electron-transferring flavoprotein <=> Crotonoyl-CoA + Reduced electron-transferring flavoprotein + CO2 (R02488, EC 1.3.8.6). Catalysed by glutaryl-CoA dehydrogenase: H7F38_06170, H7F38_22275.
- Deacetylcephalosporin C <=> Cephalosporin C. Cephalosporin C + H2O <=> Deacetylcephalosporin C + Acetate (R03062, EC 3.1.1.41). Catalysed by cephalosporin-C deacetylase: H7F38_11620.
- Indole <=> L-Tryptophan. L-Serine + Indole <=> L-Tryptophan + H2O (R00674, EC 4.2.1.20). Catalysed by tryptophan synthase alpha chain: H7F38_15965; tryptophan synthase beta chain: trpB.
- Urea <=> Urea-1-carboxylate. ATP + Urea + HCO3- <=> ADP + Orthophosphate + Urea-1-carboxylate (R00774, EC 6.3.4.6). Catalysed by urea/guanidine carboxylase: H7F38_06940.
- Urea-1-carboxylate <=> CO2. Urea-1-carboxylate + H2O <=> 2 CO2 + 2 Ammonia (R00005, EC 3.5.1.54). Catalysed by allophanate hydrolase: atzF (H7F38_06935).
- Agmatine <=> Putrescine. Agmatine + H2O <=> Putrescine + Urea (R01157, EC 3.5.3.11). Catalysed by agmatinase: speB (H7F38_03665).
- Propanoyl-CoA <=> (S)-Methylmalonyl-CoA. ATP + Propanoyl-CoA + HCO3- <=> ADP + Orthophosphate + (S)-Methylmalonyl-CoA (R01859, EC 6.4.1.3). Catalysed by acetyl-CoA/propionyl-CoA/long-chain acyl-CoA carboxylase, biotin carboxylase, biotin carboxyl carrier protein: H7F38_21030; acetyl-CoA/propionyl-CoA carboxylase carboxyl transferase subunit: H7F38_18530; propionyl-CoA/long-chain acyl-CoA carboxylase carboxyl transferase subunit: H7F38_21020.
- Prephenate <=> 3-(4-Hydroxyphenyl)pyruvate. Prephenate + NAD+ <=> 3-(4-Hydroxyphenyl)pyruvate + CO2 + NADH + H+ (R01728, EC 1.3.1.12). Catalysed by prephenate dehydrogenase: H7F38_06635.
- Isocitrate <=> Oxalosuccinate. Isocitrate + NADP+ <=> Oxalosuccinate + NADPH + H+ (R01899, EC 1.1.1.42). Catalysed by isocitrate dehydrogenase: H7F38_10685.
- Oxalosuccinate <=> 2-Oxoglutarate. Oxalosuccinate <=> 2-Oxoglutarate + CO2 (R00268, EC 1.1.1.42). Catalysed by isocitrate dehydrogenase: H7F38_10685.
- (S)-Malate <=> Fumarate. (S)-Malate <=> Fumarate + H2O (R01082, EC 4.2.1.2). Catalysed by fumarate hydratase, class II: H7F38_23025.
- D-Glucose 1-phosphate <=> alpha-D-Glucose 6-phosphate (R00959, EC 5.4.2.2). Catalysed by phosphoglucomutase: H7F38_00400.
- alpha-D-Glucose 6-phosphate <=> beta-D-Glucose 6-phosphate (R02739, EC 5.3.1.9). Catalysed by glucose-6-phosphate isomerase: pgi (H7F38_17250).
- beta-D-Glucose 6-phosphate <=> D-Glucono-1,5-lactone 6-phosphate. beta-D-Glucose 6-phosphate + NADP+ <=> D-Glucono-1,5-lactone 6-phosphate + NADPH + H+ (R02736, EC 1.1.1.363, 1.1.1.49). Catalysed by glucose-6-phosphate 1-dehydrogenase: zwf (H7F38_04385), H7F38_15115, H7F38_17545, zwf (H7F38_17625).
- D-Glucono-1,5-lactone 6-phosphate <=> 6-Phospho-D-gluconate. D-Glucono-1,5-lactone 6-phosphate + H2O <=> 6-Phospho-D-gluconate (R02035, EC 3.1.1.31). Catalysed by 6-phosphogluconolactonase: pgl (H7F38_17555); 6-phosphogluconolactonase: H7F38_20985.
- 6-Phospho-D-gluconate <=> D-Ribulose 5-phosphate. 6-Phospho-D-gluconate + NADP+ <=> D-Ribulose 5-phosphate + CO2 + NADPH + H+ (R01528, EC 1.1.1.44). Catalysed by 6-phosphogluconate dehydrogenase: gnd (H7F38_14425), gndA (H7F38_23655).
- 6-Phospho-D-gluconate <=> D-Ribulose 5-phosphate. 6-Phospho-D-gluconate + NAD+ <=> D-Ribulose 5-phosphate + CO2 + NADH + H+ (R10221, EC 1.1.1.343). Catalysed by 6-phosphogluconate dehydrogenase: gnd, gndA.
- beta-D-Glucose 6-phosphate <=> D-Glucono-1,5-lactone 6-phosphate. beta-D-Glucose 6-phosphate + NAD+ <=> D-Glucono-1,5-lactone 6-phosphate + NADH + H+ (R10907, EC 1.1.1.363). Catalysed by glucose-6-phosphate 1-dehydrogenase: zwf, H7F38_15115, H7F38_17545.
- alpha-D-Glucose 6-phosphate <=> beta-D-Fructose 6-phosphate (R02740, EC 5.3.1.9). Catalysed by glucose-6-phosphate isomerase: pgi.
- alpha-D-Glucose 6-phosphate <=> D-Fructose 6-phosphate (R13199, EC 5.3.1.9). Catalysed by glucose-6-phosphate isomerase: pgi.
- D-Glucose 1-phosphate <=> D-Glucose 6-phosphate (R08639, EC 5.4.2.2). Catalysed by phosphoglucomutase: H7F38_00400.
- D-Glucose 6-phosphate <=> D-Glucose. ATP + D-Glucose <=> ADP + D-Glucose 6-phosphate (R00299, EC 2.7.1.2). Catalysed by glucokinase: H7F38_10495, H7F38_15260, H7F38_23130.
- D-Gluconic acid <=> 6-Phospho-D-gluconate. ATP + D-Gluconic acid <=> ADP + 6-Phospho-D-gluconate (R01737, EC 2.7.1.12). Catalysed by gluconokinase: H7F38_12860.
- D-Glucose 6-phosphate <=> D-Fructose 6-phosphate (R00771, EC 5.3.1.9). Catalysed by glucose-6-phosphate isomerase: pgi.
- D-Glucose 6-phosphate <=> 1D-myo-Inositol 3-phosphate (R07324, EC 5.5.1.4). Catalysed by myo-inositol-1-phosphate synthase: H7F38_05650.
- 1D-myo-Inositol 3-phosphate <=> myo-Inositol. 1D-myo-Inositol 3-phosphate + H2O <=> myo-Inositol + Orthophosphate (R01187, EC 3.1.3.25). Catalysed by myo-inositol-1(or 4)-monophosphatase: H7F38_00215, H7F38_09245, H7F38_23815.
- myo-Inositol <=> 2,4,6/3,5-Pentahydroxycyclohexanone. myo-Inositol + NAD+ <=> 2,4,6/3,5-Pentahydroxycyclohexanone + NADH + H+ (R01183, EC 1.1.1.18). Catalysed by myo-inositol 2-dehydrogenase / D-chiro-inositol 1-dehydrogenase: H7F38_06370, H7F38_23465.
- Starch <=> D-Glucose 1-phosphate. Starch + Orthophosphate <=> Amylose + D-Glucose 1-phosphate (R02111, EC 2.4.1.1). Catalysed by glycogen phosphorylase: glgP (H7F38_15895).
- Starch <=> Maltose + Dextrin. Starch <=> Dextrin + Maltose (R02112, EC 3.2.1.1). Catalysed by alpha-amylase: H7F38_03575; maltose alpha-D-glucosyltransferase / alpha-amylase: treS (H7F38_15885).
- Maltodextrin <=> Maltose. Maltodextrin + H2O <=> Maltose (R11262, EC 3.2.1.1). Catalysed by alpha-amylase: H7F38_03575; maltose alpha-D-glucosyltransferase / alpha-amylase: treS.
- alpha,alpha-Trehalose <=> D-Glucose. alpha,alpha-Trehalose + H2O <=> 2 D-Glucose (R00010, EC 3.2.1.28). Catalysed by alpha,alpha-trehalase: H7F38_06510.
- alpha,alpha-Trehalose <=> D-Glucose. alpha,alpha-Trehalose + Orthophosphate <=> D-Glucose + beta-D-Glucose 1-phosphate (R02727, EC 2.4.1.64). Catalysed by alpha,alpha-trehalose phosphorylase: H7F38_17000.
- L-Homoserine <=> O-Succinyl-L-homoserine. Succinyl-CoA + L-Homoserine <=> CoA + O-Succinyl-L-homoserine (R01777, EC 2.3.1.46). Catalysed by homoserine O-acetyltransferase/O-succinyltransferase: H7F38_08115, H7F38_23245.
- O-Succinyl-L-homoserine <=> Succinate + L-Cystathionine. O-Succinyl-L-homoserine + L-Cysteine <=> L-Cystathionine + Succinate (R03260, EC 2.5.1.48). Catalysed by cystathionine gamma-synthase: H7F38_08745, H7F38_23135.
- Succinate <=> Succinyl-CoA. ATP + Succinate + CoA <=> ADP + Orthophosphate + Succinyl-CoA (R00405, EC 6.2.1.5). Catalysed by succinyl-CoA synthetase alpha subunit: sucD (H7F38_10630); succinyl-CoA synthetase beta subunit: sucC (H7F38_10625).
- Succinate <=> Fumarate. Quinone + Succinate <=> Hydroquinone + Fumarate (R02164, EC 1.3.5.1). Catalysed by succinate dehydrogenase flavoprotein subunit: H7F38_10725, H7F38_13520; succinate dehydrogenase iron-sulfur subunit: H7F38_10720, H7F38_13525; succinate dehydrogenase cytochrome b subunit: sdhC (H7F38_10735); succinate dehydrogenase membrane anchor subunit: H7F38_10730.
- L-Threonine <=> Glycine. L-Threonine <=> Glycine + Acetaldehyde (R00751, EC 4.1.2.48). Catalysed by threonine aldolase: H7F38_23405.
- L-Threonine <=> 2-Oxobutanoate. L-Threonine <=> 2-Oxobutanoate + Ammonia (R00996, EC 4.3.1.19). Catalysed by threonine dehydratase: H7F38_00490, ilvA, H7F38_23125.
- gamma-Carotene <=> Chlorobactene. gamma-Carotene + 2 Acceptor <=> Chlorobactene + 2 Reduced acceptor (R07541, EC 1.3.99.39). Catalysed by carotenoid phi-ring synthase / carotenoid chi-ring synthase: H7F38_03430.
- Penicillin <=> 6-Aminopenicillanate. Penicillin + H2O <=> Carboxylate + 6-Aminopenicillanate (R02170, EC 3.5.1.11). Catalysed by penicillin G amidase: H7F38_05545.
- Penicillin <=> Penicilloic acid. Penicillin + H2O <=> Penicilloic acid (R06363, EC 3.5.2.6). Catalysed by beta-lactamase class A: H7F38_17865.
- Fe-coproporphyrin III <=> Coproporphyrin III. Fe-coproporphyrin III + 2 H+ <=> Coproporphyrin III + Fe2+ (R11329, EC 4.99.1.9). Catalysed by protoporphyrin/coproporphyrin ferrochelatase: H7F38_21415.
- Aminofructose 6-phosphate <=> Iminoerythrose 4-phosphate. Aminofructose 6-phosphate + D-Ribose 5-phosphate <=> Iminoerythrose 4-phosphate + Sedoheptulose 7-phosphate (R06590, EC 2.2.1.1). Catalysed by transketolase: H7F38_17535.
- Cadaverine <=> 5-Aminopentanal. Cadaverine + H2O + Oxygen <=> 5-Aminopentanal + Ammonia + Hydrogen peroxide (R06740, EC 1.4.3.21). Catalysed by primary-amine oxidase: H7F38_23685.
- AMP <=> ADP. ATP + AMP <=> 2 ADP (R00127, EC 2.7.4.3). Catalysed by adenylate kinase: H7F38_10310, H7F38_18600.
- IMP <=> 1-(5'-Phosphoribosyl)-5-formamido-4-imidazolecarboxamide. IMP + H2O <=> 1-(5'-Phosphoribosyl)-5-formamido-4-imidazolecarboxamide (R01127, EC 3.5.4.10). Catalysed by phosphoribosylaminoimidazolecarboxamide formyltransferase / IMP cyclohydrolase: purH (H7F38_10650).
- IMP <=> Xanthosine 5'-phosphate. IMP + NAD+ + H2O <=> Xanthosine 5'-phosphate + NADH + H+ (R01130, EC 1.1.1.205). Catalysed by IMP dehydrogenase: guaB (H7F38_10485), H7F38_10490.
- Xanthosine 5'-phosphate <=> Xanthine. Xanthosine 5'-phosphate + Diphosphate <=> Xanthine + 5-Phospho-alpha-D-ribose 1-diphosphate (R02142, EC 2.4.2.8). Catalysed by hypoxanthine phosphoribosyltransferase: hpt (H7F38_08920).
- Xanthosine 5'-phosphate <=> Xanthosine. Xanthosine 5'-phosphate + H2O <=> Xanthosine + Orthophosphate (R02719, EC 3.1.3.5). Catalysed by 5'-nucleotidase: H7F38_24665.
- Xanthosine <=> Xanthine. Xanthosine + Orthophosphate <=> Xanthine + alpha-D-Ribose 1-phosphate (R02297, EC 2.4.2.1). Catalysed by purine-nucleoside phosphorylase: H7F38_10960; purine-nucleoside phosphorylase: deoD (H7F38_10785).
- Sulfate <=> Adenylyl sulfate. ATP + Sulfate <=> Diphosphate + Adenylyl sulfate (R00529, EC 2.7.7.4). Catalysed by sulfate adenylyltransferase subunit 1: H7F38_22965; sulfate adenylyltransferase subunit 2: H7F38_22970.
- L-Asparagine <=> L-Aspartate. ATP + L-Aspartate + L-Glutamine + H2O <=> AMP + Diphosphate + L-Asparagine + L-Glutamate (R00578, EC 6.3.5.4). Catalysed by asparagine synthase (glutamine-hydrolysing): H7F38_02920, asnB (H7F38_15150).
- N-Acetylornithine <=> L-Ornithine. N-Acetylornithine + H2O <=> Acetate + L-Ornithine (R00669, EC 3.5.1.16). Catalysed by acetylornithine deacetylase: H7F38_13540, H7F38_23920.
- Ethanol <=> Acetaldehyde. Ethanol + NADP+ <=> Acetaldehyde + NADPH + H+ (R00746, EC 1.1.1.2). Catalysed by alcohol dehydrogenase (NADP+): H7F38_07405.
- Ethanol <=> Acetaldehyde. Ethanol + NAD+ <=> Acetaldehyde + NADH + H+ (R00754, EC 1.1.1.1). Catalysed by alcohol dehydrogenase: H7F38_06110; alcohol dehydrogenase, propanol-preferring: adhP (H7F38_18850), H7F38_18900.
- 5-Phosphoribosylamine <=> 5-Phospho-alpha-D-ribose 1-diphosphate. 5-Phosphoribosylamine + Diphosphate + L-Glutamate <=> L-Glutamine + 5-Phospho-alpha-D-ribose 1-diphosphate + H2O (R01072, EC 2.4.2.14). Catalysed by amidophosphoribosyltransferase: H7F38_00520.
- L-Leucine <=> 4-Methyl-2-oxopentanoate. L-Leucine + 2-Oxoglutarate <=> 4-Methyl-2-oxopentanoate + L-Glutamate (R01090, EC 2.6.1.42). Catalysed by branched-chain amino acid aminotransferase: H7F38_20120.
- Butanoyl-CoA <=> Crotonoyl-CoA. Butanoyl-CoA + FAD <=> FADH2 + Crotonoyl-CoA (R01175, EC 1.3.8.7). Catalysed by acyl-CoA dehydrogenase: H7F38_13185, H7F38_13195.
- alpha-D-Glucose <=> beta-D-Glucose (R01602, EC 5.1.3.3). Catalysed by aldose 1-epimerase: H7F38_05365, H7F38_24555.
- beta-D-Glucose <=> beta-D-Glucose 6-phosphate. ATP + beta-D-Glucose <=> ADP + beta-D-Glucose 6-phosphate (R01600, EC 2.7.1.2). Catalysed by glucokinase: H7F38_10495, H7F38_15260, H7F38_23130.
- beta-D-Glucose <=> beta-D-Glucose 6-phosphate. Polyphosphate + beta-D-Glucose <=> Polyphosphate + beta-D-Glucose 6-phosphate (R02187, EC 2.7.1.63). Catalysed by polyphosphate glucokinase: H7F38_13095.
- Apo-[acyl-carrier protein] <=> Acyl-carrier protein. CoA + Apo-[acyl-carrier protein] <=> Adenosine 3',5'-bisphosphate + Acyl-carrier protein (R01625, EC 2.7.8.7). Catalysed by holo-[acyl-carrier protein] synthase: H7F38_10395.
- alpha-D-Glucose <=> alpha-D-Glucose 6-phosphate. ATP + alpha-D-Glucose <=> ADP + alpha-D-Glucose 6-phosphate (R01786, EC 2.7.1.2). Catalysed by glucokinase: H7F38_10495, H7F38_15260, H7F38_23130.
- alpha-D-Glucose <=> alpha-D-Glucose 6-phosphate. Polyphosphate + alpha-D-Glucose <=> Polyphosphate + alpha-D-Glucose 6-phosphate (R02189, EC 2.7.1.63). Catalysed by polyphosphate glucokinase: H7F38_13095.
- N-Acetylornithine <=> N-Acetyl-L-glutamate 5-semialdehyde. N-Acetylornithine + 2-Oxoglutarate <=> N-Acetyl-L-glutamate 5-semialdehyde + L-Glutamate (R02283, EC 2.6.1.11). Catalysed by acetylornithine/N-succinyldiaminopimelate aminotransferase: H7F38_12170.
- Prunasin <=> Mandelonitrile. Prunasin + H2O <=> Mandelonitrile + D-Glucose (R02558, EC 3.2.1.21). Catalysed by beta-glucosidase: H7F38_04080, H7F38_04775, H7F38_12150; beta-glucosidase: H7F38_00200, H7F38_02790.
- Long-chain alcohol <=> Wax ester. Long-chain acyl-CoA + Long-chain alcohol <=> CoA + Wax ester (R13459, EC 2.3.1.75). Catalysed by wax synthase / diacylglycerol O-acyltransferase: H7F38_01765, H7F38_22435.
- Prunasin <=> Amygdalin. Prunasin + D-Glucose <=> Amygdalin + H2O (R02985, EC 3.2.1.21). Catalysed by beta-glucosidase: H7F38_04080, H7F38_04775, H7F38_12150; beta-glucosidase: H7F38_00200, H7F38_02790.
- (S)-2-Methylbutanoyl-CoA <=> 2-Methylbut-2-enoyl-CoA. (S)-2-Methylbutanoyl-CoA + Acceptor <=> 2-Methylbut-2-enoyl-CoA + Reduced acceptor (R03172, EC 1.3.8.7). Catalysed by acyl-CoA dehydrogenase: H7F38_13185, H7F38_13195.
- Links (S)-2-Methylbutanoyl-CoA and CoA. (S)-2-Methylbutanoyl-CoA + Enzyme N6-(dihydrolipoyl)lysine <=> CoA + [Dihydrolipoyllysine-residue (2-methylpropanoyl)transferase] S-(2-methylbutanoyl)dihydrolipoyllysine (R03174, EC 2.3.1.168). Catalysed by 2-oxoisovalerate dehydrogenase E2 component (dihydrolipoyl transacylase): H7F38_06330.
- 5-Phosphoribosylamine <=> 5'-Phosphoribosylglycinamide. ATP + 5-Phosphoribosylamine + Glycine <=> ADP + Orthophosphate + 5'-Phosphoribosylglycinamide (R04144, EC 6.3.4.13). Catalysed by phosphoribosylamine---glycine ligase: purD (H7F38_00650).
- 5'-Phosphoribosylglycinamide <=> 5'-Phosphoribosyl-N-formylglycinamide. 10-Formyltetrahydrofolate + 5'-Phosphoribosylglycinamide <=> Tetrahydrofolate + 5'-Phosphoribosyl-N-formylglycinamide (R04325, EC 2.1.2.2). Catalysed by phosphoribosylglycinamide formyltransferase 1: H7F38_10645.
- 5'-Phosphoribosyl-N-formylglycinamide <=> 2-(Formamido)-N1-(5'-phosphoribosyl)acetamidine. ATP + 5'-Phosphoribosyl-N-formylglycinamide + L-Glutamine + H2O <=> ADP + Orthophosphate + 2-(Formamido)-N1-(5'-phosphoribosyl)acetamidine + L-Glutamate (R04463, EC 6.3.5.3). Catalysed by phosphoribosylformylglycinamidine synthase subunit PurS: purS (H7F38_00550); phosphoribosylformylglycinamidine synthase subunit PurQ / glutaminase: purQ; phosphoribosylformylglycinamidine synthase subunit PurL: purL (H7F38_00540).
- 2-(Formamido)-N1-(5'-phosphoribosyl)acetamidine <=> Aminoimidazole ribotide. ATP + 2-(Formamido)-N1-(5'-phosphoribosyl)acetamidine <=> ADP + Orthophosphate + Aminoimidazole ribotide (R04208, EC 6.3.3.1). Catalysed by phosphoribosylformylglycinamidine cyclo-ligase: H7F38_00515.
- Aminoimidazole ribotide <=> 5-Carboxyamino-1-(5-phospho-D-ribosyl)imidazole. ATP + Aminoimidazole ribotide + HCO3- <=> ADP + Orthophosphate + 5-Carboxyamino-1-(5-phospho-D-ribosyl)imidazole (R07404, EC 6.3.4.18). Catalysed by 5-(carboxyamino)imidazole ribonucleotide synthase: H7F38_11190.
- 5-Carboxyamino-1-(5-phospho-D-ribosyl)imidazole <=> 1-(5-Phospho-D-ribosyl)-5-amino-4-imidazolecarboxylate (R07405, EC 5.4.99.18). Catalysed by 5-(carboxyamino)imidazole ribonucleotide mutase: purE (H7F38_11195).
- 1-(5-Phospho-D-ribosyl)-5-amino-4-imidazolecarboxylate <=> 1-(5'-Phosphoribosyl)-5-amino-4-(N-succinocarboxamide)-imidazole. ATP + 1-(5-Phospho-D-ribosyl)-5-amino-4-imidazolecarboxylate + L-Aspartate <=> ADP + Orthophosphate + 1-(5'-Phosphoribosyl)-5-amino-4-(N-succinocarboxamide)-imidazole (R04591, EC 6.3.2.6). Catalysed by phosphoribosylaminoimidazole-succinocarboxamide synthase: H7F38_00570.
- 1-(5'-Phosphoribosyl)-5-amino-4-(N-succinocarboxamide)-imidazole <=> 1-(5'-Phosphoribosyl)-5-amino-4-imidazolecarboxamide. 1-(5'-Phosphoribosyl)-5-amino-4-(N-succinocarboxamide)-imidazole <=> Fumarate + 1-(5'-Phosphoribosyl)-5-amino-4-imidazolecarboxamide (R04559, EC 4.3.2.2). Catalysed by adenylosuccinate lyase: H7F38_00580.
- 1-(5'-Phosphoribosyl)-5-amino-4-imidazolecarboxamide <=> 1-(5'-Phosphoribosyl)-5-formamido-4-imidazolecarboxamide. 10-Formyltetrahydrofolate + 1-(5'-Phosphoribosyl)-5-amino-4-imidazolecarboxamide <=> Tetrahydrofolate + 1-(5'-Phosphoribosyl)-5-formamido-4-imidazolecarboxamide (R04560, EC 2.1.2.3). Catalysed by phosphoribosylaminoimidazolecarboxamide formyltransferase / IMP cyclohydrolase: purH.
- 2-Octaprenyl-6-methoxy-1,4-benzoquinone <=> 2-Octaprenyl-3-methyl-6-methoxy-1,4-benzoquinone. 2-Octaprenyl-6-methoxy-1,4-benzoquinone + S-Adenosyl-L-methionine <=> 2-Octaprenyl-3-methyl-6-methoxy-1,4-benzoquinone + S-Adenosyl-L-homocysteine (R04990). Catalysed by demethylmenaquinone methyltransferase / 2-methoxy-6-polyprenyl-1,4-benzoquinol methylase: H7F38_09250.
- dTDP-6-deoxy-beta-L-talose <=> dTDP-L-rhamnose (R10279, EC 5.1.3.25). Catalysed by dTDP-L-rhamnose 4-epimerase: H7F38_15345.
- Very-long-chain acyl-CoA <=> Very-long-chain alpha-carboxyacyl-CoA. ATP + Very-long-chain acyl-CoA + HCO3- <=> ADP + Orthophosphate + Very-long-chain alpha-carboxyacyl-CoA (R13256, EC 6.4.1.-). Catalysed by acetyl-CoA/propionyl-CoA/long-chain acyl-CoA carboxylase, biotin carboxylase, biotin carboxyl carrier protein: H7F38_21030; propionyl-CoA/long-chain acyl-CoA carboxylase carboxyl transferase subunit: H7F38_21020.
- Bilirubin <=> Biliverdin. Bilirubin + Oxidised coenzyme F420-(gamma-Glu)n <=> Biliverdin + Reduced coenzyme F420-(gamma-Glu)n (R12481, EC 1.3.98.-). Catalysed by F420H(2)-dependent biliverdin reductase: H7F38_22190.
- Links Very-long-chain acyl-[acyl-carrier protein] and Very-long-chain trans-2-enoyl-[acyl-carrier protein]. Very-long-chain acyl-[acyl-carrier protein] + NAD+ <=> Very-long-chain trans-2-enoyl-[acyl-carrier protein] + NADH + H+ (R13265, EC 1.3.1.118). Catalysed by meromycolic acid enoyl-[acyl-carrier protein] reductase: fabI.
- UDP-glucose <=> D-Glucose 1-phosphate. UTP + D-Glucose 1-phosphate <=> Diphosphate + UDP-glucose (R00289, EC 2.7.7.9). Catalysed by UTP--glucose-1-phosphate uridylyltransferase: H7F38_12465.
- D-Fructose <=> D-Fructose 6-phosphate. ATP + D-Fructose <=> ADP + D-Fructose 6-phosphate (R00760, EC 2.7.1.4). Catalysed by fructokinase: H7F38_02315.
- Sucrose <=> D-Fructose. Sucrose + H2O <=> D-Fructose + D-Glucose (R00801, EC 3.2.1.20). Catalysed by alpha-glucosidase: H7F38_20335.
- UDP-glucose <=> alpha,alpha'-Trehalose 6-phosphate. UDP-glucose + alpha-D-Glucose 6-phosphate <=> UDP + alpha,alpha'-Trehalose 6-phosphate (R02737, EC 2.4.1.15). Catalysed by trehalose 6-phosphate synthase: H7F38_25230.
- (S)-3-Methyl-2-oxopentanoic acid + Enzyme N6-(lipoyl)lysine <=> [Dihydrolipoyllysine-residue (2-methylpropanoyl)transferase] S-(2-methylbutanoyl)dihydrolipoyllysine + CO2 (R04225, EC 1.2.4.4). Catalysed by 2-oxoisovalerate dehydrogenase E1 component subunit alpha: pdhA (H7F38_06320); 2-oxoisovalerate dehydrogenase E1 component subunit beta: H7F38_06325.
- Prephytoene diphosphate <=> all-trans-Phytoene + Diphosphate (R07270, EC 2.5.1.32). Catalysed by 15-cis-phytoene synthase: H7F38_03440.
- Enzyme N6-(dihydrolipoyl)lysine + NAD+ <=> Enzyme N6-(lipoyl)lysine + NADH + H+ (R07618, EC 1.8.1.4). Catalysed by dihydrolipoyl dehydrogenase: lpdA.
- Long-chain acyl-[acyl-carrier protein] + NAD+ <=> Long-chain trans-2-enoyl-[acyl-carrier protein] + NADH + H+ (R13261, EC 1.3.1.118). Catalysed by meromycolic acid enoyl-[acyl-carrier protein] reductase: fabI.

Other genes on the map
- H7F38_01955: pyruvate, phosphate dikinase [K01006; EC 2.7.9.1]

Modules complete in this genome
- Valine/isoleucine biosynthesis, pyruvate => valine / 2-oxobutanoate => isoleucine (M00019)
- Cysteine biosynthesis, serine => cysteine (M00021)
- C10-C20 isoprenoid biosynthesis, bacteria (M00364)
- C10-C20 isoprenoid biosynthesis, archaea (M00365)
- Histidine biosynthesis, PRPP => histidine (M00026)
- Glyoxylate cycle (M00012)
- Threonine biosynthesis, aspartate => homoserine => threonine (M00018)
- C5 isoprenoid biosynthesis, non-mevalonate pathway (M00096)
- Lycopene biosynthesis, geranylgeranyl-PP => lycopene (M00097)
- Leucine biosynthesis, 2-oxoisovalerate => 2-oxoisocaproate (M00432)
- Siroheme biosynthesis, glutamyl-tRNA => siroheme (M00846)
- dTDP-L-Rha biosynthesis, Glc-1P => dTDP-L-Rha (M00793)

Related pathways
- Glycolysis / Gluconeogenesis; Citrate cycle (TCA cycle); Pentose phosphate pathway; Ascorbate and aldarate metabolism; Ubiquinone and other terpenoid-quinone biosynthesis; Arginine biosynthesis; Purine metabolism; Alanine, aspartate and glutamate metabolism; Glycine, serine and threonine metabolism; Monobactam biosynthesis; Cysteine and methionine metabolism; Valine, leucine and isoleucine degradation; Valine, leucine and isoleucine biosynthesis; Lysine biosynthesis; Penicillin and cephalosporin biosynthesis; Carbapenem biosynthesis; Histidine metabolism; Tryptophan metabolism; Phenylalanine, tyrosine and tryptophan biosynthesis; Novobiocin biosynthesis; Cyanoamino acid metabolism; Starch and sucrose metabolism; Streptomycin biosynthesis; Polyketide sugar unit biosynthesis; Acarbose and validamycin biosynthesis; Glycerophospholipid metabolism; alpha-Linolenic acid metabolism; Glyoxylate and dicarboxylate metabolism; Butanoate metabolism; Riboflavin metabolism; Pantothenate and CoA biosynthesis; Porphyrin metabolism; Terpenoid backbone biosynthesis; Carotenoid biosynthesis; Biosynthesis of various plant secondary metabolites
